One subsystem of Alcanivorax-pacificus (paromita98/RECONSTRUCTION-OF-GENOME-SCALE-METABOLIC-MODEL), a genome-scale metabolic model of Isoalcanivorax pacificus: 14 reactions and 2 genes.

1. chitobiose N-acetylglucosaminohydrolase, EC 3.2.1.52, 3.2.1.29, 3.2.1.30
   H2O + Chitobiose → 2 N-Acetyl-D-glucosamine  (cytosol)
   Genes: NZ_CP004387_1_2254405_2253464
   KEGG R00022, R06141; MetaNetX MNXR95628

2. beta-D-Galactosyl-1,4-beta-D-glucosylceramide N-acetylhexosaminohydrolase, EC 3.2.1.52, 3.2.1.29, 3.2.1.30
   H2O + GA2 → N-Acetyl-D-chondrosamine + LacCer  (cytosol)
   Genes: NZ_CP004387_1_2254405_2253464
   KEGG R03492, R06001; MetaNetX MNXR108207

3. N-Acetylmuramoyl-Ala amidohydrolase, EC 3.5.1.28, 3.4.19.10
   H2O + N-Acetylmuramoyl-Ala ⇌ L-Alanine + N-Acetyl-D-muramoate  (cytosol)
   Genes: NZ_CP004387_1_1057874_1058434

4. Trihexosylceramide N-acetylhexosaminohydrolase, EC 3.2.1.52, 3.2.1.29, 3.2.1.30
   H2O + Globoside → N-Acetyl-D-chondrosamine + Trihexosylceramide  (cytosol)
   Genes: NZ_CP004387_1_2254405_2253464
   KEGG R04184, R05963; MetaNetX MNXR108717

5. N-Acetyl-D-galactosaminyl-(N-acetylneuraminyl)-D-galactosyl-D- glucosylceramide N-acetylhexosaminohydrolase, EC 3.2.1.52, 3.2.1.29, 3.2.1.30
   H2O + GM2 → N-Acetyl-D-chondrosamine + GM3  (cytosol)
   Genes: NZ_CP004387_1_2254405_2253464
   KEGG R04586, R06004; MetaNetX MNXR108983

6. murein L,D-carboxypeptidase (murein5px4p) (periplasm), EC 3.4.17.13
   H2O + two disacharide linked murein units, pentapeptide crosslinked tetrapeptide (A2pm->D-ala) (middle of chain) ⇌ Ala-Ala + two disacharide linked murein units, tripeptide crosslinked tetrapeptide (A2pm->D-ala) (middle of chain)  (cytosol)

7. murein L,D-carboxypeptidase (murein5p5p) (periplasm), EC 3.4.17.13
   H2O + two linked disacharide pentapeptide murein units (uncrosslinked, middle of chain) ⇌ Ala-Ala + two linked disacharide pentapeptide and tripeptide murein units (uncrosslinked, middle of chain)  (cytosol)

8. murein L,D-carboxypeptidase (murein4p4p) (periplasm), EC 3.4.17.13
   H2O + two linked disacharide tetrapeptide murein units (uncrosslinked, middle of chain) ⇌ D-Alanine + two linked disacharide tetrapeptide and tripeptide murein units (uncrosslinked, middle of chain)  (cytosol)

9. murein L,D-carboxypeptidase (murein4p3p) (periplasm), EC 3.4.17.13
   H2O + two linked disacharide tetrapeptide and tripeptide murein units (uncrosslinked, middle of chain) ⇌ D-Alanine + two linked disacharide tripeptide murein units (uncrosslinked, middle of chain)  (cytosol)

10. murein L,D-carboxypeptidase (murein5px3p) (periplasm), EC 3.4.17.13
   H2O + two disacharide linked murein units, pentapeptide corsslinked tripeptide (A2pm->A2pm) (middle of chain) → Ala-Ala + two disacharide linked murein units, tripeptide crosslinked tripeptide (A2pm->A2pm) (middle of chain)  (cytosol)

11. chitobiose N-acetylglucosaminohydrolase, EC 3.2.1.52, 3.2.1.29, 3.2.1.30
   H2O + Chitobiose → 2 N-Acetyl-beta-D-glucosamine  (cytosol)
   Genes: NZ_CP004387_1_2254405_2253464

12. beta-D-Galactosyl-1,4-beta-D-glucosylceramide N-acetylhexosaminohydrolase, EC 3.2.1.52, 3.2.1.29, 3.2.1.30
   H2O + GA2 → LacCer + N-Acetyl-beta-D-galactosamine  (cytosol)
   Genes: NZ_CP004387_1_2254405_2253464

13. Trihexosylceramide N-acetylhexosaminohydrolase, EC 3.2.1.52, 3.2.1.29, 3.2.1.30
   H2O + Globoside → Trihexosylceramide + N-Acetyl-beta-D-galactosamine  (cytosol)
   Genes: NZ_CP004387_1_2254405_2253464

14. N-Acetyl-D-galactosaminyl-(N-acetylneuraminyl)-D-galactosyl-D- glucosylceramide N-acetylhexosaminohydrolase, EC 3.2.1.52, 3.2.1.29, 3.2.1.30
   H2O + GM2 → GM3 + N-Acetyl-beta-D-galactosamine  (cytosol)
   Genes: NZ_CP004387_1_2254405_2253464

Genes: NZ_CP004387_1_2254405_2253464, NZ_CP004387_1_1057874_1058434

Subsystem: peptidoglycan recycling II